# Metabolic pathways - Mycobacterium sp. EPa45 (part 6 of 9)
KEGG pathway mye01100
Organism: Mycobacterium sp. EPa45 (Prokaryotes > Bacteria > Actinomycetota > Mycobacterium)
Projected from a reference pathway through KEGG orthologs, so not all of it need apply to this organism.

Further reactions
  Cobalt-sirohydrochlorin <=> Cobalt-factor III. Cobalt-sirohydrochlorin + S-Adenosyl-L-methionine <=> Cobalt-factor III + S-Adenosyl-L-homocysteine (R05808, EC 2.1.1.151). Catalysed by precorrin-2 C20-methyltransferase / precorrin-3B C17-methyltransferase: AB431_14740.
  Cobalt-precorrin 4 <=> Cobalt-precorrin 5A. Cobalt-precorrin 4 + S-Adenosyl-L-methionine <=> Cobalt-precorrin 5A + S-Adenosyl-L-homocysteine (R05810, EC 2.1.1.271). Catalysed by precorrin-4/cobalt-precorrin-4 C11-methyltransferase: AB431_14725.
  Cobalt-precorrin 6 <=> Cobalt-dihydro-precorrin 6. Cobalt-precorrin 6 + NADH + H+ <=> Cobalt-dihydro-precorrin 6 + NAD+ (R05812, EC 1.3.1.106). Catalysed by precorrin-6A/cobalt-precorrin-6A reductase: AB431_14730.
  Cobalt-dihydro-precorrin 6 <=> Cobalt-precorrin 7. Cobalt-dihydro-precorrin 6 + S-Adenosyl-L-methionine <=> Cobalt-precorrin 7 + S-Adenosyl-L-homocysteine + CO2 (R07774, EC 2.1.1.196). Catalysed by precorrin-6B C5,15-methyltransferase / cobalt-precorrin-6B C5,C15-methyltransferase: AB431_14720.
  Cobalt-precorrin 7 <=> Cobalt-precorrin 8. Cobalt-precorrin 7 + S-Adenosyl-L-methionine <=> Cobalt-precorrin 8 + S-Adenosyl-L-homocysteine (R07775, EC 2.1.1.289). Catalysed by precorrin-6B C5,15-methyltransferase / cobalt-precorrin-6B C5,C15-methyltransferase: AB431_14720.
  Cobalt-precorrin 8 <=> Cobyrinate (R05814, EC 5.4.99.60). Catalysed by precorrin-8X/cobalt-precorrin-8 methylmutase: AB431_14745.
  Cobyrinate <=> Cob(II)yrinate a,c diamide. Cobyrinate + 2 L-Glutamine + 2 ATP + 2 H2O <=> Cob(II)yrinate a,c diamide + 2 L-Glutamate + 2 ADP + 2 Orthophosphate (R05815, EC 6.3.5.11). Catalysed by cobyrinic acid a,c-diamide synthase: AB431_11275.
  Dolichyl phosphate D-mannose + [Protein]-L-serine <=> (Man)1 (Ser/Thr)1. Dolichyl phosphate D-mannose + [Protein]-L-serine <=> Dolichyl phosphate + G13027 (R07620, EC 2.4.1.109). Catalysed by dolichyl-phosphate-mannose-protein mannosyltransferase: AB431_23690.
  5-Aminopentanoate <=> 5-Oxopentanoate. 5-Aminopentanoate + 2-Oxoglutarate <=> 5-Oxopentanoate + L-Glutamate (R02274, EC 2.6.1.48). Catalysed by 4-aminobutyrate aminotransferase / (S)-3-amino-2-methylpropionate transaminase / 5-aminovalerate transaminase: AB431_12685.
  5-Oxopentanoate <=> Glutarate. 5-Oxopentanoate + NAD+ + H2O <=> Glutarate + NADH + H+ (R02401, EC 1.2.1.20). Catalysed by succinate-semialdehyde dehydrogenase / glutarate-semialdehyde dehydrogenase: AB431_02255, AB431_24120.
  (S)-2-Hydroxyglutarate <=> 2-Oxoglutarate. (S)-2-Hydroxyglutarate + Quinone <=> 2-Oxoglutarate + Hydroquinone (R12217, EC 1.1.5.13). Catalysed by (S)-2-hydroxyglutarate dehydrogenase: AB431_15265.
  Glutaryl-CoA <=> Crotonoyl-CoA. Glutaryl-CoA + Electron-transferring flavoprotein <=> Crotonoyl-CoA + Reduced electron-transferring flavoprotein + CO2 (R02488, EC 1.3.8.6). Catalysed by glutaryl-CoA dehydrogenase: AB431_02250.
  L-2-Aminoadipate 6-semialdehyde <=> L-2-Aminoadipate (R13037). Catalysed by L-aminoadipate-semialdehyde dehydrogenase: AB431_07590.
  D-Glycerate <=> 2-Phospho-D-glycerate. D-Glycerate + ATP <=> 2-Phospho-D-glycerate + ADP (R08572, EC 2.7.1.165). Catalysed by glycerate 2-kinase: AB431_18845.
  2-Phosphoglycolate <=> Glycolate. 2-Phosphoglycolate + H2O <=> Glycolate + Orthophosphate (R01334, EC 3.1.3.18). Catalysed by phosphoglycolate phosphatase: AB431_19070.
  Glycolate + Oxygen <=> Glyoxylate + Hydrogen peroxide (R00475, EC 1.1.3.15). Catalysed by glycolate dehydrogenase FAD-linked subunit: AB431_21165, AB431_22810.
  3-Ketoglutaryl-[acp] methyl ester <=> 3-Hydroxyglutaryl-[acp] methyl ester. 3-Ketoglutaryl-[acp] methyl ester + NADPH + H+ <=> 3-Hydroxyglutaryl-[acp] methyl ester + NADP+ (R10116, EC 1.1.1.100). Catalysed by 3-oxoacyl-[acyl-carrier protein] reductase: AB431_00390, AB431_00485, fabG, AB431_06430, AB431_13245, AB431_14145, AB431_14405, AB431_14410, AB431_15150, AB431_15990, AB431_20735, AB431_24450, AB431_24510, AB431_25040, AB431_25120, AB431_25155, AB431_25790, AB431_25815, AB431_25845, AB431_26495, AB431_27245.
  3-Ketopimeloyl-[acp] methyl ester <=> 3-Hydroxypimeloyl-[acp] methyl ester. 3-Ketopimeloyl-[acp] methyl ester + NADPH + H+ <=> 3-Hydroxypimeloyl-[acp] methyl ester + NADP+ (R10120, EC 1.1.1.100). Catalysed by 3-oxoacyl-[acyl-carrier protein] reductase: AB431_00390, AB431_00485, fabG, AB431_06430, AB431_13245, AB431_14145, AB431_14405, AB431_14410, AB431_15150, AB431_15990, AB431_20735, AB431_24450, AB431_24510, AB431_25040, AB431_25120, AB431_25155, AB431_25790, AB431_25815, AB431_25845, AB431_26495, AB431_27245.
  2-Methoxy-6-all-trans-polyprenyl-1,4-benzoquinol <=> 5-Methoxy-2-methyl-3-(all-trans-polyprenyl)benzene-1,4-diol. S-Adenosyl-L-methionine + 2-Methoxy-6-all-trans-polyprenyl-1,4-benzoquinol <=> S-Adenosyl-L-homocysteine + 5-Methoxy-2-methyl-3-(all-trans-polyprenyl)benzene-1,4-diol (R09737, EC 2.1.1.201). Catalysed by demethylmenaquinone methyltransferase / 2-methoxy-6-polyprenyl-1,4-benzoquinol methylase: AB431_04320.
  Xylitol <=> D-Xylulose. Xylitol + NAD+ <=> D-Xylulose + NADH + H+ (R01896, EC 1.1.1.14). Catalysed by L-iditol 2-dehydrogenase: AB431_02230, AB431_22890.
  2-(1,2-Epoxy-1,2-dihydrophenyl)acetyl-CoA <=> 2-Oxepin-2(3H)-ylideneacetyl-CoA (R09837, EC 5.3.3.18). Catalysed by 2-(1,2-epoxy-1,2-dihydrophenyl)acetyl-CoA isomerase: AB431_14440, AB431_14450, AB431_19005, AB431_25070, AB431_25705.
  3-Oxo-5,6-dehydrosuberyl-CoA <=> 5-Carboxy-2-pentenoyl-CoA. 3-Oxo-5,6-dehydrosuberyl-CoA + CoA <=> 5-Carboxy-2-pentenoyl-CoA + Acetyl-CoA (R09839, EC 2.3.1.223). Catalysed by 2-(1,2-epoxy-1,2-dihydrophenyl)acetyl-CoA isomerase: AB431_14440, AB431_14450, AB431_19005, AB431_25070, AB431_25705.
  5-Carboxy-2-pentenoyl-CoA <=> (3S)-3-Hydroxyadipyl-CoA. 5-Carboxy-2-pentenoyl-CoA + H2O <=> (3S)-3-Hydroxyadipyl-CoA (R06942, EC 4.2.1.17). Catalysed by enoyl-CoA hydratase: AB431_06215, AB431_10095, AB431_13560, AB431_21035; 3-hydroxyacyl-CoA dehydrogenase / enoyl-CoA hydratase / 3-hydroxybutyryl-CoA epimerase: AB431_24730.
  (3S)-3-Hydroxyadipyl-CoA <=> 3-Oxoadipyl-CoA. (3S)-3-Hydroxyadipyl-CoA + NAD+ <=> 3-Oxoadipyl-CoA + NADH + H+ (R06941, EC 1.1.1.157, 1.1.1.35). Catalysed by 3-hydroxybutyryl-CoA dehydrogenase: AB431_03665; 3-hydroxyacyl-CoA dehydrogenase / enoyl-CoA hydratase / 3-hydroxybutyryl-CoA epimerase: AB431_24730.
  3-Oxoadipyl-CoA <=> Succinyl-CoA. Succinyl-CoA + Acetyl-CoA <=> CoA + 3-Oxoadipyl-CoA (R00829, EC 2.3.1.16). Catalysed by acetyl-CoA acyltransferase: AB431_21840, AB431_25055, AB431_26420, AB431_26485, AB431_06155, AB431_06610, AB431_12910, AB431_15915, AB431_21775.
  Pyruvate <=> L-Alanine. L-Alanine + 2-Oxoglutarate <=> Pyruvate + L-Glutamate (R00258, EC 2.6.1.2). Catalysed by alanine-synthesizing transaminase: AB431_02655, AB431_08610.
  5,10-Methylenetetrahydromethanopterin <=> 5-Methyl-5,6,7,8-tetrahydromethanopterin. 5,10-Methylenetetrahydromethanopterin + Reduced coenzyme F420 <=> 5-Methyl-5,6,7,8-tetrahydromethanopterin + Coenzyme F420 (R04464, EC 1.5.98.2). Catalysed by 5,10-methylenetetrahydromethanopterin reductase: AB431_15950.
  (6Z,9Z,12Z,15Z,18Z,21Z)-Tetracosahexaenoyl-CoA => (2E,6Z,9Z,12Z,15Z,18Z,21Z)-Tetracosaheptaenoyl-CoA. (6Z,9Z,12Z,15Z,18Z,21Z)-Tetracosahexaenoyl-CoA + Oxygen <=> (2E,6Z,9Z,12Z,15Z,18Z,21Z)-Tetracosaheptaenoyl-CoA + Hydrogen peroxide (R07934, EC 1.3.3.6). Catalysed by acyl-CoA oxidase: AB431_19715.
  (6Z,9Z,12Z,15Z,18Z)-Tetracosapentaenoyl-CoA => (2E,6Z,9Z,12Z,15Z,18Z)-Tetracosahexaenoyl-CoA. (6Z,9Z,12Z,15Z,18Z)-Tetracosapentaenoyl-CoA + Oxygen <=> (2E,6Z,9Z,12Z,15Z,18Z)-Tetracosahexaenoyl-CoA + Hydrogen peroxide (R07950, EC 1.3.3.6). Catalysed by acyl-CoA oxidase: AB431_19715.
  Anthraniloyl-CoA <=> 2-Methylquinolin-4-ol. Anthraniloyl-CoA + 2 Malonyl-CoA <=> 2-Methylquinolin-4-ol + 3 CO2 + 3 CoA (R12049, EC 2.3.1.-). Catalysed by acyl carrier protein: AB431_03470, AB431_08575, AB431_12200, AB431_19255.
  Indoleglycerol phosphate <=> Indole. Indoleglycerol phosphate <=> Indole + D-Glyceraldehyde 3-phosphate (R02340, EC 4.2.1.20). Catalysed by tryptophan synthase alpha chain: AB431_14045; tryptophan synthase beta chain: AB431_14040.
  Acetate <=> Acetyl-CoA. ATP + Acetate + CoA <=> AMP + Diphosphate + Acetyl-CoA (R00235, EC 6.2.1.1). Catalysed by acetyl-CoA synthetase: AB431_12220, AB431_24750, AB431_27035.
  L-Gulonate <=> L-Gulono-1,4-lactone. L-Gulono-1,4-lactone + H2O <=> L-Gulonate (R02933, EC 3.1.1.17). Catalysed by gluconolactonase: AB431_25670.
  2-Oxo-3-hydroxy-4-phosphobutanoate <=> O-Phospho-4-hydroxy-L-threonine. O-Phospho-4-hydroxy-L-threonine + 2-Oxoglutarate <=> 2-Oxo-3-hydroxy-4-phosphobutanoate + L-Glutamate (R05085, EC 2.6.1.52). Catalysed by phosphoserine aminotransferase: AB431_24595.
  Pyridoxine phosphate <=> Pyridoxal phosphate. Pyridoxine phosphate + Oxygen <=> Hydrogen peroxide + Pyridoxal phosphate (R00278, EC 1.4.3.5). Catalysed by pyridoxamine 5'-phosphate oxidase: AB431_24565.
  L-4-Hydroxyphenylglycine + L-Arginine + L-Serine <=> Nocardicin G. 5 ATP + 3 L-4-Hydroxyphenylglycine + L-Arginine + L-Serine + H2O <=> 5 AMP + 5 Diphosphate + Nocardicin G + L-4-Hydroxyphenylglycyl-L-arginine (R10880). Catalysed by MbtH protein: AB431_02325.
  Thiamin monophosphate <=> Thiamine. Thiamin monophosphate + H2O <=> Thiamine + Orthophosphate (R02135, EC 3.1.3.100). Catalysed by ribosome biogenesis GTPase / thiamine phosphate phosphatase: AB431_08035.
  2-trans,6-trans-Farnesal <=> Farnesoic acid. 2-trans,6-trans-Farnesal + NAD+ + H2O <=> Farnesoic acid + NADH + H+ (R08146, EC 1.2.1.3). Catalysed by aldehyde dehydrogenase (NAD+): AB431_00640, AB431_01340, AB431_01895, AB431_08160, AB431_09530, AB431_14095, AB431_14290, AB431_16840, AB431_17305, AB431_19150, AB431_21655, AB431_21915, AB431_23725, AB431_24950, AB431_25825, AB431_25960.
  L-Threonine <=> 2-Oxobutanoate. L-Threonine <=> 2-Oxobutanoate + Ammonia (R00996, EC 4.3.1.19). Catalysed by threonine dehydratase: AB431_13850.
  Homogentisate <=> 4-Maleylacetoacetate. Homogentisate + Oxygen <=> 4-Maleylacetoacetate (R02519, EC 1.13.11.5). Catalysed by homogentisate 1,2-dioxygenase: AB431_08820.
  Propanoyl-CoA <=> Propenoyl-CoA. Propanoyl-CoA + Oxygen <=> Propenoyl-CoA + Hydrogen peroxide (R12356, EC 1.3.3.6). Catalysed by acyl-CoA oxidase: AB431_19715.
  3-Oxopropanoate <=> Acetyl-CoA. 3-Oxopropanoate + CoA + NAD+ <=> Acetyl-CoA + CO2 + NADH + H+ (R00705, EC 1.2.1.18, 1.2.1.27). Catalysed by malonate-semialdehyde dehydrogenase (acetylating) / methylmalonate-semialdehyde dehydrogenase: AB431_05855, AB431_16135.
  3-Oxopropanoate <=> Acetyl-CoA. 3-Oxopropanoate + CoA + NADP+ <=> Acetyl-CoA + CO2 + NADPH + H+ (R00706, EC 1.2.1.18). Catalysed by malonate-semialdehyde dehydrogenase (acetylating) / methylmalonate-semialdehyde dehydrogenase: AB431_05855, AB431_16135.
  2-Hydroxycyclohexane-1-carbonyl-CoA <=> 2-Oxocyclohexane-1-carbonyl-CoA. 2-Hydroxycyclohexane-1-carbonyl-CoA + NAD+ <=> 2-Oxocyclohexane-1-carbonyl-CoA + NADH + H+ (R05582, EC 1.1.1.-). Catalysed by 2-hydroxycyclohexanecarboxyl-CoA dehydrogenase: AB431_11160, AB431_16485, AB431_20895, AB431_20940, AB431_21660, AB431_24485.
  Acetoacetate <=> (R)-3-Hydroxybutanoate. (R)-3-Hydroxybutanoate + NAD+ <=> Acetoacetate + NADH + H+ (R01361, EC 1.1.1.30). Catalysed by 3-hydroxybutyrate dehydrogenase: AB431_26530.
  L-Serine <=> Pyruvate. L-Serine <=> Pyruvate + Ammonia (R00220, EC 4.3.1.19). Catalysed by threonine dehydratase: AB431_13850.
  L-Aspartate <=> (2S)-2-Nitrobutanedioate. L-Aspartate + 3 NADPH + 3 H+ + 3 Oxygen <=> (2S)-2-Nitrobutanedioate + 3 NADP+ + 4 H2O (R12907, EC 1.14.13.248). Catalysed by L-aspartate N-monooxygenase (nitrosuccinate-forming): AB431_04535.
  (2S)-2-Nitrobutanedioate <=> Nitrite. (2S)-2-Nitrobutanedioate <=> Fumarate + Nitrite (R12947, EC 4.3.99.5). Catalysed by nitrosuccinate lyase: AB431_04530.
  8-Amino-7-(carboxyamino)nonanoate <=> Dethiobiotin. 8-Amino-7-(carboxyamino)nonanoate + ATP <=> Dethiobiotin + ADP + Orthophosphate (R12934, EC 6.3.3.3). Catalysed by dethiobiotin synthetase: AB431_13900.
  D-Glucose 1-phosphate <=> CDP-glucose. CTP + D-Glucose 1-phosphate <=> Diphosphate + CDP-glucose (R00956, EC 2.7.7.33). Catalysed by glucose-1-phosphate cytidylyltransferase: AB431_07720.
  1D-myo-Inositol 3-phosphate <=> myo-Inositol. 1D-myo-Inositol 3-phosphate + H2O <=> myo-Inositol + Orthophosphate (R01187, EC 3.1.3.25). Catalysed by myo-inositol-1(or 4)-monophosphatase: AB431_11915, AB431_14000.
  Agmatine <=> Putrescine. Agmatine + H2O <=> Putrescine + Urea (R01157, EC 3.5.3.11). Catalysed by agmatinase: AB431_16330.
  D-Galactose <=> alpha-D-Galactose (R10619, EC 5.1.3.3). Catalysed by aldose 1-epimerase: AB431_02805.
  2-Oxo-2,3-dihydrofuran-5-acetate <=> 3-Oxoadipate. 2-Oxo-2,3-dihydrofuran-5-acetate + H2O <=> 3-Oxoadipate (R02991, EC 3.1.1.24). Catalysed by 3-oxoadipate enol-lactonase / 4-carboxymuconolactone decarboxylase: AB431_15725.
  sn-Glycerol 3-phosphate <=> 1-Acyl-sn-glycerol 3-phosphate. sn-Glycerol 3-phosphate + Acyl-CoA <=> 1-Acyl-sn-glycerol 3-phosphate + CoA (R00851, EC 2.3.1.15). Catalysed by glycerol-3-phosphate O-acyltransferase: AB431_20705.
  1-Acyl-sn-glycerol 3-phosphate <=> Phosphatidate. Phosphatidate + CoA <=> 1-Acyl-sn-glycerol 3-phosphate + Acyl-CoA (R02241, EC 2.3.1.51). Catalysed by 1-acyl-sn-glycerol-3-phosphate acyltransferase: AB431_18720.
  1,2-Diacyl-sn-glycerol <=> Triacylglycerol. Triacylglycerol + CoA <=> 1,2-Diacyl-sn-glycerol + Acyl-CoA (R02251, EC 2.3.1.20). Catalysed by wax synthase / diacylglycerol O-acyltransferase: AB431_00430, AB431_01825, AB431_06715, AB431_07995, AB431_18995, AB431_19200, AB431_20715, AB431_21260, AB431_22715, AB431_24960, AB431_27680; diacylglycerol O-acyltransferase / trehalose O-mycolyltransferase / mycolyltransferase Ag85: AB431_08825, AB431_09705, AB431_16785, AB431_24935, AB431_28090, AB431_28095, AB431_28565.
  2,5-Dioxopentanoate <=> 2-Oxoglutarate. 2,5-Dioxopentanoate + NADP+ + H2O <=> 2-Oxoglutarate + NADPH + H+ (R00264, EC 1.2.1.3). Catalysed by aldehyde dehydrogenase (NAD+): AB431_00640, AB431_01340, AB431_01895, AB431_08160, AB431_09530, AB431_14095, AB431_14290, AB431_16840, AB431_17305, AB431_19150, AB431_21655, AB431_21915, AB431_23725, AB431_24950, AB431_25825, AB431_25960.
  delta-Carotene <=> alpha-Carotene (R06962, EC 5.5.1.19). Catalysed by lycopene beta-cyclase: AB431_29010.
  cis-4,5-Dihydroxycyclohexa-1(6),2-diene-1,2-dicarboxylate <=> 4,5-Dihydroxyphthalate. cis-4,5-Dihydroxycyclohexa-1(6),2-diene-1,2-dicarboxylate + NAD+ <=> 4,5-Dihydroxyphthalate + NADH + H+ (R05275, EC 1.3.1.64). Catalysed by phthalate 4,5-cis-dihydrodiol dehydrogenase: AB431_15435.
  L-Arogenate <=> L-Phenylalanine. L-Arogenate <=> L-Phenylalanine + H2O + CO2 (R00691, EC 4.2.1.51, 4.2.1.91). Catalysed by cyclohexadienyl dehydratase: AB431_16090; prephenate dehydratase: AB431_28210.
  L-Glutamate 5-semialdehyde <=> L-Glutamate. L-Glutamate 5-semialdehyde + NADP+ + H2O <=> L-Glutamate + NADPH + H+ (R13148, EC 1.2.1.88). Catalysed by 1-pyrroline-5-carboxylate dehydrogenase: AB431_23260.
  Betaine aldehyde <=> Betaine. Betaine aldehyde + NAD+ + H2O <=> Betaine + NADH + 2 H+ (R02565, EC 1.2.1.8). Catalysed by betaine-aldehyde dehydrogenase: AB431_07335, AB431_12680.
  Betaine aldehyde <=> Betaine. Betaine aldehyde + NADP+ + H2O <=> Betaine + NADPH + 2 H+ (R02566, EC 1.2.1.8). Catalysed by betaine-aldehyde dehydrogenase: AB431_07335, AB431_12680.
  Nitrite <=> Ammonia. Ammonia + 3 NAD+ + 2 H2O <=> Nitrite + 3 NADH + 3 H+ (R00787, EC 1.7.1.15). Catalysed by nitrite reductase (NADH) large subunit: AB431_13830; nitrite reductase (NADH) small subunit: AB431_13835.
  UDP-N-acetyl-alpha-D-glucosamine <=> UDP-N-acetyl-D-mannosamine (R00420, EC 5.1.3.14). Catalysed by UDP-N-acetylglucosamine 2-epimerase (non-hydrolysing): AB431_05200.
  Hexadecanoic acid <=> Palmitoyl-CoA. ATP + Hexadecanoic acid + CoA <=> AMP + Palmitoyl-CoA + Diphosphate (R01280, EC 6.2.1.3). Catalysed by long-chain-fatty-acid---CoA ligase: AB431_12265, AB431_14420, AB431_14540, AB431_18745, AB431_21865, AB431_24725, AB431_25770.
  Ubiquinone + NADH + H+ => Ubiquinol + NAD+. Ubiquinone + NADH + H+ + 4 H+ <=> Ubiquinol + NAD+ + 4 H+ (R11945, EC 7.1.1.2). Catalysed by NADH-quinone oxidoreductase subunit A: AB431_08755; NADH-quinone oxidoreductase subunit B: AB431_08750; NADH-quinone oxidoreductase subunit C: AB431_08745; NADH-quinone oxidoreductase subunit D: AB431_08740; NADH-quinone oxidoreductase subunit E: AB431_08735; NADH-quinone oxidoreductase subunit F: AB431_08730; NADH-quinone oxidoreductase subunit G: AB431_08725; NADH-quinone oxidoreductase subunit H: AB431_08720; NADH-quinone oxidoreductase subunit I: AB431_08715; NADH-quinone oxidoreductase subunit J: AB431_08710; NADH-quinone oxidoreductase subunit K: AB431_08705; NADH-quinone oxidoreductase subunit L: AB431_08700; NADH-quinone oxidoreductase subunit M: AB431_08695; NADH-quinone oxidoreductase subunit N: AB431_08690.
  D-Ribose 5-phosphate <=> 5-Phospho-alpha-D-ribose 1-diphosphate. ATP + D-Ribose 5-phosphate <=> AMP + 5-Phospho-alpha-D-ribose 1-diphosphate (R01049, EC 2.7.6.1). Catalysed by ribose-phosphate pyrophosphokinase: AB431_23585.
  Anthranilate <=> Catechol. Anthranilate + Oxygen + NADH + H+ <=> Catechol + Ammonia + CO2 + NAD+ (R00823, EC 1.14.12.1). Catalysed by anthranilate 1,2-dioxygenase large subunit: AB431_15600; anthranilate 1,2-dioxygenase small subunit: AB431_15595.
  Anthranilate <=> Catechol. Anthranilate + Oxygen + NADPH + H+ <=> Catechol + Ammonia + CO2 + NADP+ (R00825, EC 1.14.12.1). Catalysed by anthranilate 1,2-dioxygenase large subunit: AB431_15600; anthranilate 1,2-dioxygenase small subunit: AB431_15595.
  D-Ribose 5-phosphate + D-Glyceraldehyde 3-phosphate + L-Glutamine <=> Pyridoxal phosphate. D-Ribose 5-phosphate + D-Glyceraldehyde 3-phosphate + L-Glutamine <=> Pyridoxal phosphate + L-Glutamate + 3 H2O + Orthophosphate (R10089, EC 4.3.3.6). Catalysed by pyridoxal 5'-phosphate synthase pdxS subunit: AB431_12540; pyridoxal 5'-phosphate synthase pdxT subunit: AB431_12550.
  2-Oxoadipate <=> Glutaryl-CoA. 2-Oxoadipate + CoA + NAD+ <=> Glutaryl-CoA + CO2 + NADH + H+ (R01933, EC 1.2.1.-). Catalysed by dihydrolipoyl dehydrogenase: AB431_03635.
  Malonyl-[acyl-carrier protein] + Hexadecanoyl-[acp] <=> 3-Oxostearoyl-[acp]. Hexadecanoyl-[acp] + Malonyl-[acyl-carrier protein] <=> 3-Oxostearoyl-[acp] + Acyl-carrier protein + CO2 (R07762, EC 2.3.1.-). Catalysed by fatty acid synthase, bacteria type: AB431_21215.
  3-Oxostearoyl-[acp] <=> (3R)-3-Hydroxyoctadecanoyl-[acyl-carrier protein]. 3-Oxostearoyl-[acp] + NADPH + H+ <=> (3R)-3-Hydroxyoctadecanoyl-[acyl-carrier protein] + NADP+ (R07763, EC 1.1.1.100, 2.3.1.-). Catalysed by 3-oxoacyl-[acyl-carrier protein] reductase: AB431_00390, AB431_00485, fabG, AB431_06430, AB431_13245, AB431_14145, AB431_14405, AB431_14410, AB431_15150, AB431_15990, AB431_20735, AB431_24450, AB431_24510, AB431_25040, AB431_25120, AB431_25155, AB431_25790, AB431_25815, AB431_25845, AB431_26495, AB431_27245; fatty acid synthase, bacteria type: AB431_21215.
  (3R)-3-Hydroxyoctadecanoyl-[acyl-carrier protein] <=> (2E)-Octadecenoyl-[acp]. (3R)-3-Hydroxyoctadecanoyl-[acyl-carrier protein] <=> (2E)-Octadecenoyl-[acp] + H2O (R07764, EC 2.3.1.-). Catalysed by fatty acid synthase, bacteria type: AB431_21215.
  (2E)-Octadecenoyl-[acp] <=> Octadecanoyl-[acyl-carrier protein]. (2E)-Octadecenoyl-[acp] + NADH + H+ <=> Octadecanoyl-[acyl-carrier protein] + NAD+ (R07765, EC 1.3.1.9, 2.3.1.-). Catalysed by enoyl-[acyl-carrier protein] reductase II: AB431_11010; fatty acid synthase, bacteria type: AB431_21215.
  Retinol <=> Retinal. Retinol + NAD+ <=> Retinal + NADH + H+ (R02124, EC 1.1.1.1). Catalysed by S-(hydroxymethyl)glutathione dehydrogenase / alcohol dehydrogenase: AB431_25995; alcohol dehydrogenase, propanol-preferring: AB431_16870, AB431_24745.
  CoA <=> Acyl-carrier protein. CoA + Apo-[acyl-carrier protein] <=> Adenosine 3',5'-bisphosphate + Acyl-carrier protein (R01625, EC 2.7.8.7). Catalysed by holo-[acyl-carrier protein] synthase: AB431_21210.
  Pantetheine 4'-phosphate <=> Dephospho-CoA. Dephospho-CoA + H2O <=> Pantetheine 4'-phosphate + AMP (R03036, EC 3.6.1.9). Catalysed by nucleoside triphosphate diphosphatase: AB431_23555.
  Hexadecanoyl-[acp] <=> Hexadecenoyl-[acyl-carrier protein]. Hexadecanoyl-[acp] + 2 Reduced ferredoxin + Oxygen + 2 H+ <=> Hexadecenoyl-[acyl-carrier protein] + 2 Oxidized ferredoxin + 2 H2O (R08161, EC 1.14.19.2). Catalysed by acyl-[acyl-carrier protein] desaturase: AB431_25220; acyl-[acyl-carrier protein] desaturase: AB431_06350.
  Hexadecanoyl-[acp] <=> Palmitoyl-CoA. Hexadecanoyl-[acp] + CoA <=> Palmitoyl-CoA + Acyl-carrier protein (R10700, EC 2.3.1.-). Catalysed by fatty acid synthase, bacteria type: AB431_21215.
  Acetoacetyl-CoA <=> Acetoacetate. Succinyl-CoA + Acetoacetate <=> Succinate + Acetoacetyl-CoA (R00410, EC 2.8.3.5). Catalysed by 3-oxoacid CoA-transferase subunit A: AB431_21900; 3-oxoacid CoA-transferase subunit B: AB431_21905.
  Acetoacetyl-CoA <=> (S)-3-Hydroxybutanoyl-CoA. (S)-3-Hydroxybutanoyl-CoA + NADP+ <=> Acetoacetyl-CoA + NADPH + H+ (R01976, EC 1.1.1.157). Catalysed by 3-hydroxybutyryl-CoA dehydrogenase: AB431_03665.
  (S)-3-Hydroxybutanoyl-CoA <=> (R)-3-Hydroxybutanoyl-CoA (R03276, EC 5.1.2.3). Catalysed by 3-hydroxyacyl-CoA dehydrogenase / enoyl-CoA hydratase / 3-hydroxybutyryl-CoA epimerase: AB431_24730.
  3-Oxopropanoate <=> beta-Alanine. beta-Alanine + 2-Oxoglutarate <=> 3-Oxopropanoate + L-Glutamate (R00908, EC 2.6.1.19, 2.6.1.55). Catalysed by 4-aminobutyrate aminotransferase / (S)-3-amino-2-methylpropionate transaminase / 5-aminovalerate transaminase: AB431_12685; taurine---2-oxoglutarate transaminase: AB431_16140.
  Propanoyl-CoA <=> Propanoyl phosphate. Propanoyl-CoA + Orthophosphate <=> Propanoyl phosphate + CoA (R00921, EC 2.3.1.8). Catalysed by phosphate acetyltransferase: AB431_03130.
  Propanoyl-CoA <=> 2-Methylacetoacetyl-CoA. Propanoyl-CoA + Acetyl-CoA <=> CoA + 2-Methylacetoacetyl-CoA (R00927, EC 2.3.1.16). Catalysed by acetyl-CoA acyltransferase: AB431_21840, AB431_25055, AB431_26420, AB431_26485, AB431_06155, AB431_06610, AB431_12910, AB431_15915, AB431_21775.
  Propanoyl-CoA <=> Enzyme N6-(S-propyldihydrolipoyl)lysine. Propanoyl-CoA + Enzyme N6-(dihydrolipoyl)lysine <=> CoA + Enzyme N6-(S-propyldihydrolipoyl)lysine (R10998, EC 2.3.1.168). Catalysed by 2-oxoisovalerate dehydrogenase E2 component (dihydrolipoyl transacylase): AB431_21050.
  2,5-Dichloro-4-oxohex-2-enedioate <=> 2,5-Dichloro-carboxymethylenebut-2-en-4-olide. 2,5-Dichloro-carboxymethylenebut-2-en-4-olide + H2O <=> 2,5-Dichloro-4-oxohex-2-enedioate (R06835, EC 3.1.1.45). Catalysed by carboxymethylenebutenolidase: AB431_06070, AB431_11575, AB431_16650, AB431_20445.
  L-Glutamate <=> L-Glutamine. L-Glutamine + H2O <=> L-Glutamate + Ammonia (R00256, EC 3.5.1.2, 6.3.5.5). Catalysed by carbamoyl-phosphate synthase large subunit: carB; carbamoyl-phosphate synthase small subunit: AB431_13200; phosphoribosylformylglycinamidine synthase subunit PurQ / glutaminase: AB431_25405.
  L-Glutamate <=> D-Glutamate (R00260, EC 5.1.1.3). Catalysed by glutamate racemase: AB431_22035.
  2-Oxoglutarate <=> L-Glutamate. 2 L-Glutamate + NADP+ <=> L-Glutamine + 2-Oxoglutarate + NADPH + H+ (R00114, EC 1.4.1.13). Catalysed by glutamate synthase (NADPH) large chain: AB431_18280, AB431_28345; glutamate synthase (NADPH) small chain: gltD.
  L-Glutamate <=> (S)-1-Pyrroline-5-carboxylate. (S)-1-Pyrroline-5-carboxylate + NAD+ + 2 H2O <=> L-Glutamate + NADH + H+ (R00707, EC 1.2.1.88). Catalysed by 1-pyrroline-5-carboxylate dehydrogenase: AB431_23260.
  2-Oxoglutarate <=> L-Glutamate. L-Glutamate + NAD+ + H2O <=> 2-Oxoglutarate + Ammonia + NADH + H+ (R00243, EC 1.4.1.2). Catalysed by glutamate dehydrogenase: AB431_20685.
  L-erythro-4-Hydroxyglutamate <=> L-1-Pyrroline-3-hydroxy-5-carboxylate. L-1-Pyrroline-3-hydroxy-5-carboxylate + NAD+ + 2 H2O <=> L-erythro-4-Hydroxyglutamate + NADH + H+ (R04444, EC 1.2.1.88). Catalysed by 1-pyrroline-5-carboxylate dehydrogenase: AB431_23260.
  L-erythro-4-Hydroxyglutamate <=> L-1-Pyrroline-3-hydroxy-5-carboxylate. L-1-Pyrroline-3-hydroxy-5-carboxylate + NADP+ + 2 H2O <=> L-erythro-4-Hydroxyglutamate + NADPH + H+ (R04445, EC 1.2.1.88). Catalysed by 1-pyrroline-5-carboxylate dehydrogenase: AB431_23260.
  L-erythro-4-Hydroxyglutamate <=> L-4-Hydroxyglutamate semialdehyde. L-erythro-4-Hydroxyglutamate + NADH + H+ <=> L-4-Hydroxyglutamate semialdehyde + NAD+ + H2O (R05051, EC 1.2.1.88). Catalysed by 1-pyrroline-5-carboxylate dehydrogenase: AB431_23260.
  Glyoxylate <=> Glycolate. Glycolate + Acceptor <=> Glyoxylate + Reduced acceptor (R00476, EC 1.1.99.14). Catalysed by glycolate dehydrogenase FAD-linked subunit: AB431_21165, AB431_22810.
  Hydroxypyruvate <=> 2-Hydroxy-3-oxopropanoate (R01394, EC 5.3.1.22). Catalysed by hydroxypyruvate isomerase: AB431_20380.
  Glycine <=> L-Threonine. L-Threonine <=> Glycine + Acetaldehyde (R00751, EC 4.1.2.48). Catalysed by threonine aldolase: AB431_19645.
  Carbamoyl phosphate + Oxamate <=> Oxalureate. Carbamoyl phosphate + Oxamate <=> Orthophosphate + Oxalureate (R02937, EC 2.1.3.5). Catalysed by oxamate carbamoyltransferase subunit AllF: AB431_21015.
  (S)-Lactate <=> Acetate. (S)-Lactate + Oxygen <=> Acetate + CO2 + H2O (R00319, EC 1.13.12.4). Catalysed by lactate 2-monooxygenase: AB431_22605.
  Acetate <=> Acetyl adenylate. ATP + Acetate <=> Diphosphate + Acetyl adenylate (R00316, EC 6.2.1.1). Catalysed by acetyl-CoA synthetase: AB431_12220, AB431_24750, AB431_27035.
  Acetyl adenylate <=> Acetyl-CoA. Acetyl adenylate + CoA <=> AMP + Acetyl-CoA (R00236, EC 6.2.1.1). Catalysed by acetyl-CoA synthetase: AB431_12220, AB431_24750, AB431_27035.
  Acetaldehyde <=> Acetate. Acetaldehyde + NAD+ + H2O <=> Acetate + NADH + H+ (R00710, EC 1.2.1.3). Catalysed by aldehyde dehydrogenase (NAD+): AB431_00640, AB431_01340, AB431_01895, AB431_08160, AB431_09530, AB431_14095, AB431_14290, AB431_16840, AB431_17305, AB431_19150, AB431_21655, AB431_21915, AB431_23725, AB431_24950, AB431_25825, AB431_25960.
  Acetaldehyde <=> Acetate. Acetaldehyde + NADP+ + H2O <=> Acetate + NADPH + H+ (R00711, EC 1.2.1.-). Catalysed by aldehyde dehydrogenase: AB431_03615, AB431_24755.
  Acetyl phosphate <=> Acetate. Acetyl phosphate + H2O <=> Acetate + Orthophosphate (R00317, EC 3.6.1.7). Catalysed by acylphosphatase: AB431_10635.
  Pyruvate <=> (S)-Lactate. (S)-Lactate + NAD+ <=> Pyruvate + NADH + H+ (R00703, EC 1.1.1.27). Catalysed by L-lactate dehydrogenase: AB431_01540.
  Pyruvate <=> L-Cysteine. L-Cysteine + H2O <=> Hydrogen sulfide + Pyruvate + Ammonia (R00782, EC 4.4.1.1). Catalysed by cystathionine gamma-lyase: AB431_10495.
  L-Cystine <=> Thiocysteine. L-Cystine + H2O <=> Pyruvate + Ammonia + Thiocysteine (R02408, EC 4.4.1.1). Catalysed by cystathionine gamma-lyase: AB431_10495.
  D-Alanine <=> D-Alanyl-D-alanine. ATP + 2 D-Alanine <=> ADP + Orthophosphate + D-Alanyl-D-alanine (R01150, EC 6.3.2.4). Catalysed by D-alanine-D-alanine ligase: AB431_10500.
  Pyruvate <=> Mercaptopyruvate. Mercaptopyruvate + Thioredoxin <=> Hydrogen sulfide + Pyruvate + Thioredoxin disulfide (R03105, EC 2.8.1.2). Catalysed by thiosulfate/3-mercaptopyruvate sulfurtransferase: AB431_07695, AB431_15305, AB431_25285.
  Pyruvate <=> Acetate. Pyruvate + Ubiquinone + H2O <=> Acetate + Ubiquinol + CO2 (R03145, EC 1.2.5.1). Catalysed by pyruvate dehydrogenase (quinone): AB431_02555, AB431_10010.
  L-Cysteine + [Enzyme]-cysteine <=> [Enzyme]-S-sulfanylcysteine. [Enzyme]-cysteine + L-Cysteine <=> [Enzyme]-S-sulfanylcysteine + L-Alanine (R07460, EC 2.8.1.7). Catalysed by cysteine desulfurase: AB431_10175.
  3-Sulfino-L-alanine <=> Hypotaurine. 3-Sulfino-L-alanine <=> Hypotaurine + CO2 (R02466, EC 4.1.1.15). Catalysed by glutamate decarboxylase: AB431_06835.
  Taurine <=> L-Cysteate. L-Cysteate <=> Taurine + CO2 (R01682, EC 4.1.1.15). Catalysed by glutamate decarboxylase: AB431_06835.
  Taurine <=> Sulfoacetaldehyde. Taurine + 2-Oxoglutarate <=> Sulfoacetaldehyde + L-Glutamate (R01684, EC 2.6.1.55). Catalysed by taurine---2-oxoglutarate transaminase: AB431_16140.
  Phosphoenolpyruvate <=> Pyruvate. Nucleoside triphosphate + Pyruvate <=> NDP + Phosphoenolpyruvate (R02320, EC 2.7.1.40). Catalysed by pyruvate kinase: AB431_18270, AB431_18560.
  Phosphoenolpyruvate <=> Enolpyruvoyl-2-diphospho-5'-guanosine. Phosphoenolpyruvate + GTP <=> Enolpyruvoyl-2-diphospho-5'-guanosine + Diphosphate (R12646, EC 2.7.7.105). Catalysed by 2-phospho-L-lactate/phosphoenolpyruvate guanylyltransferase: AB431_10485.
  Enolpyruvoyl-2-diphospho-5'-guanosine <=> Dehydro coenzyme F420-0. Enolpyruvoyl-2-diphospho-5'-guanosine + 7,8-Didemethyl-8-hydroxy-5-deazariboflavin <=> GMP + Dehydro coenzyme F420-0 (R12648, EC 2.7.8.28). Catalysed by LPPG:FO 2-phospho-L-lactate transferase: AB431_07860.
  Dehydro coenzyme F420-0 <=> Coenzyme F420-0. Coenzyme F420-0 + FMN <=> Dehydro coenzyme F420-0 + Reduced FMN (R12720, EC 1.3.8.17). Catalysed by dehydro coenzyme F420 reductase / coenzyme F420-0:L-glutamate ligase / coenzyme F420-1:gamma-L-glutamate ligase: AB431_07855.
  Oxaloacetate <=> L-Aspartate. L-Aspartate + H2O + Oxygen <=> Oxaloacetate + Ammonia + Hydrogen peroxide (R00357, EC 1.4.3.16). Catalysed by L-aspartate oxidase: AB431_13950.
